Tryptophan metabolism in Komagataella pastoris
Subsystem of Pichia pastoris (Schwebus/DTU_Biobuilders_2021), a genome-scale metabolic model of Komagataella pastoris. It holds 19 reactions and 11 genes.

1. Transferases
   Indole_C8H7N <-> Indole-3-acetate_C10H9NO2  (cytosol)

2. L-serine hydro-lyase (adding indole; L-tryptophan-forming)
   L-Serine_C3H7NO3 + Indole_C8H7N -> H2O_H2O + L-Tryptophan_C11H12N2O2  (cytosol)
   Genes: PAS_chr3_0634 or PAS_chr2-1_0679

3. L-tryptophan:oxygen 2,3-oxidoreductase (decyclizing)
   Oxygen_O2 + L-Tryptophan_C11H12N2O2 -> L-Formylkynurenine_C11H12N2O4  (cytosol)
   Genes: PAS_chr1-4_0083

4. N-Formyl-L-kynurenine amidohydrolase
   H2O_H2O + L-Formylkynurenine_C11H12N2O4 -> Formate_CH2O2 + L-Kynurenine_C10H12N2O3  (cytosol)

5. L-Kynurenine,NADPH:oxygen oxidoreductase (3-hydroxylating)
   H+_H + NADPH_C21H30N7O17P3 + Oxygen_O2 + L-Kynurenine_C10H12N2O3 -> H2O_H2O + NADP+_C21H29N7O17P3 + 3-Hydroxy-L-kynurenine_C10H12N2O4  (cytosol)
   Genes: PAS_chr4_0830

6. 3-Hydroxy-L-kynurenine hydrolase
   H2O_H2O + 3-Hydroxy-L-kynurenine_C10H12N2O4 -> L-Alanine_C3H7NO2 + 3-Hydroxyanthranilate_C7H7NO3  (cytosol)
   Genes: PAS_chr3_1194

7. 3-Hydroxyanthranilate:oxygen 3,4-oxidoreductase (decyclizing)
   Oxygen_O2 + 3-Hydroxyanthranilate_C7H7NO3 -> 2-Amino-3-carboxymuconate semialdehyde_C7H7NO5  (cytosol)
   Genes: PAS_chr2-2_0311

8. 2-Amino-3-carboxymuconate semialdehyde carboxy-lyase
   2-Amino-3-carboxymuconate semialdehyde_C7H7NO5 -> CO2_CO2 + 2-Aminomuconate semialdehyde_C6H7NO3  (cytosol)

9. 2-Aminomuconate semialdehyde:NAD+ 6-oxidoreductase
   H2O_H2O + NAD+_C21H28N7O14P2 + 2-Aminomuconate semialdehyde_C6H7NO3 -> NADH_C21H29N7O14P2 + H+_H + 2-Aminomuconate_C6H7NO4  (cytosol)

10. Acting on the CH-NH group of donors
   H2O_H2O + NADH_C21H29N7O14P2 + H+_H + 2-Aminomuconate_C6H7NO4 -> NAD+_C21H28N7O14P2 + NH3_NH3 + 2-Oxoadipate_C6H8O5  (cytosol)

11. 5-Hydroxyindoleacetaldehyde:NAD+ oxidoreductase
   H2O_H2O + NAD+_C21H28N7O14P2 + 5-Hydroxyindoleacetaldehyde_C10H9NO2 -> NADH_C21H29N7O14P2 + H+_H + 5-Hydroxyindoleacetate_C10H9NO3  (cytosol)

12. 5-hydroxyindoleacetaldehyde:oxygen oxidoreductase
   H2O_H2O + Oxygen_O2 + 5-Hydroxyindoleacetaldehyde_C10H9NO2 -> H2O2_H2O2 + 5-Hydroxyindoleacetate_C10H9NO3  (cytosol)

13. N-Formylanthranilate amidohydrolase
   H2O_H2O + Formylanthranilate_C8H7NO3 -> Formate_CH2O2 + Anthranilate_C7H7NO2  (cytosol)

14. Indole-3-acetamide amidohydrolase
   H2O_H2O + (Indol-3-yl)acetamide_C10H10N2O -> NH3_NH3 + Indole-3-acetate_C10H9NO2  (cytosol)
   Genes: PAS_chr3_0283

15. gamma-Amino-gamma-cyanobutanoate aminohydrolase
   2 H2O_H2O + 3-Indoleacetonitrile_C10H8N2 -> NH3_NH3 + Indole-3-acetate_C10H9NO2  (cytosol)
   Genes: PAS_chr2-1_0037 or PAS_chr3_0743 or PAS_chr2-2_0070

16. L-Kynurenine hydrolase
   H2O_H2O + L-Kynurenine_C10H12N2O3 -> L-Alanine_C3H7NO2 + Anthranilate_C7H7NO2  (cytosol)
   Genes: PAS_chr3_1194

17. Formylkynurenine hydrolase
   H2O_H2O + L-Formylkynurenine_C11H12N2O4 -> L-Alanine_C3H7NO2 + Formylanthranilate_C8H7NO3  (cytosol)
   Genes: PAS_chr3_1194

18. L-Kynurenine:2-oxoglutarate aminotransferase
   2-Oxoglutarate_C5H6O5 + L-Kynurenine_C10H12N2O3 -> L-Glutamate_C5H9NO4 + 4-(2-Aminophenyl)-2,4-dioxobutanoate_C10H9NO4  (cytosol)
   Genes: PAS_chr3_1132

19. L-tryptophan:oxygen 2-oxidoreductase (decarboxylating)
   Oxygen_O2 + L-Tryptophan_C11H12N2O2 -> H2O_H2O + CO2_CO2 + (Indol-3-yl)acetamide_C10H10N2O  (cytosol)

Genes: PAS_chr1-4_0083, PAS_chr2-2_0311, PAS_chr4_0830, PAS_chr3_1132, PAS_chr3_0283, PAS_chr2-1_0037, PAS_chr3_0743, PAS_chr2-2_0070, PAS_chr3_1194, PAS_chr3_0634, PAS_chr2-1_0679